Tryptophan metabolism in Clostridium methylpentosum R2, DSM 5476
Subsystem of AGORA 1.03 Clostridium methylpentosum R2, DSM 5476, a genome-scale metabolic model of Clostridium methylpentosum R2, DSM 5476. It holds 9 reactions and 8 genes.

- chorismate + L-glutamine → anthranilate + L-glutamate(1-) + H+ + pyruvate in the cytosol. anthranilate synthase (EC 4.1.3.27), encoded by 537013.3.peg.370 and 537013.3.peg.371.
- anthranilate + 5-Phospho-alpha-D-ribose 1-diphosphate → Diphosphate + N-(5-Phospho-D-ribosyl)anthranilate in the cytosol. anthranilate phosphoribosyltransferase (EC 2.4.2.18), encoded by 537013.3.peg.372.
- N-(5-Phospho-D-ribosyl)anthranilate ⇌ 1-(2-Carboxyphenylamino)-1-deoxy-D-ribulose 5-phosphate in the cytosol. phosphoribosylanthranilate isomerase (EC 5.3.1.24), encoded by 537013.3.peg.374.
- 1-(2-Carboxyphenylamino)-1-deoxy-D-ribulose 5-phosphate + H+ → C-(3-Indolyl)-glycerol 3-phosphate + CO2 + H2O in the cytosol. indole-3-glycerol-phosphate synthase (EC 4.1.1.48), encoded by 537013.3.peg.373.
- C-(3-Indolyl)-glycerol 3-phosphate + L-serine → Glyceraldehyde 3-phosphate + H2O + L-tryptophan in the cytosol. tryptophan synthase (indoleglycerol phosphate) (EC 4.2.1.20), encoded by 537013.3.peg.375 and 537013.3.peg.376.
- 2-Oxoglutarate + L-tryptophan ⇌ L-glutamate(1-) + Indolepyruvate in the cytosol. tryptophan transaminase (EC 2.6.1.27), encoded by 537013.3.peg.823.
- C-(3-Indolyl)-glycerol 3-phosphate → Glyceraldehyde 3-phosphate + Indole in the cytosol. tryptophan synthase (indoleglycerol phosphate) (EC 4.1.2.8, 4.2.1.20), encoded by 537013.3.peg.375 and 537013.3.peg.376.
- Indole + L-serine → H2O + L-tryptophan in the cytosol. tryptophan synthase (indole) (EC 4.2.1.122, 4.2.1.20), encoded by 537013.3.peg.375 and 537013.3.peg.376.
- chorismate + Ammonium → anthranilate + H2O + H+ + pyruvate in the cytosol. anthranilate synthase 2 (EC 4.1.3.27), encoded by 537013.3.peg.370 and 537013.3.peg.371.

Genes: 537013.3.peg.372, 537013.3.peg.370, 537013.3.peg.371, 537013.3.peg.373, 537013.3.peg.374, 537013.3.peg.375, 537013.3.peg.376, 537013.3.peg.823